Cardiolipin Biosynthesis CL(18:0/18:0/20:4(5Z,8Z,11Z,14Z)/18:0) (SMP0078259, PW079275)

Organism: Bos taurus
Category: Metabolic

Summary
Cardiolipin (CL) is an important component of the inner mitochondrial membrane where it constitutes about 20% of the total lipid composition. It is essential for the optimal function of numerous enzymes that are involved in mitochondrial energy metabolism. (Wikipedia) Cardiolipin biosynthesis occurs mainly in the mitochondria, but there also exists an alternative synthesis route for CDP-diacylglycerol that takes place in the endoplasmic reticulum. This second route may supplement this pathway. All membrane-localized enzymes are coloured dark green in the image. First, dihydroxyacetone phosphate (or glycerone phosphate) from glycolysis is used by the cytosolic enzyme glycerol-3-phosphate dehydrogenase [NAD(+)] to synthesize sn-glycerol 3-phosphate. Second, the mitochondrial outer membrane enzyme glycerol-3-phosphate acyltransferase esterifies an acyl-group to the sn-1 position of sn-glycerol 3-phosphate to form 1-acyl-sn-glycerol 3-phosphate (lysophosphatidic acid or LPA). Third, the enzyme 1-acyl-sn-glycerol-3-phosphate acyltransferase converts LPA into phosphatidic acid (PA or 1,2-diacyl-sn-glycerol 3-phosphate) by esterifying an acyl-group to the sn-2 position of the glycerol backbone. PA is then transferred to the inner mitochondrial membrane to continue cardiolipin synthesis. Fourth, magnesium-dependent phosphatidate cytidylyltransferase catalyzes the conversion of PA into CDP-diacylglycerol. Fifth, CDP-diacylglycerol--glycerol-3-phosphate 3-phosphatidyltransferase synthesizes phosphatidylglycerophosphate (PGP). Sixth, phosphatidylglycerophosphatase and protein-tyrosine phosphatase dephosphorylates PGP to form phosphatidylglycerol (PG). Last, cardiolipin synthase catalyzes the synthesis of cardiolipin by transferring a phosphatidyl group from a second CDP-diacylglycerol to PG. It requires a divalent metal cation cofactor.

Reactions and transport
1. NADH + Dihydroxyacetone phosphate + Hydrogen Ion => NAD + Glycerol 3-phosphate; catalyst: Glycerol-3-phosphate dehydrogenase [NAD(+)], cytoplasmic (GPD1)
2. Stearoyl-CoA + Glycerol 3-phosphate => Coenzyme A + LPA(18:0/0:0); catalyst: Dihydroxyacetone phosphate acyltransferase (GNPAT)
3. Stearoyl-CoA + LPA(18:0/0:0) => Coenzyme A + PA(18:0/18:0); catalyst: 1-acyl-sn-glycerol-3-phosphate acyltransferase delta (AGPAT4)
4. Transport: PA(18:0/18:0) [Mitochondrial Outer Membrane] => PA(18:0/18:0) [Mitochondrial Inner Membrane]
5. Cytidine triphosphate + PA(18:0/18:0) => Pyrophosphate + CDP-DG(18:0/18:0); catalyst: Phosphatidate cytidylyltransferase 2 (CDS2); EC 2.7.7.41
6. CDP-DG(18:0/18:0) + Glycerol 3-phosphate => Cytidine monophosphate + PGP(18:0/18:0); catalyst: CDP-diacylglycerol--glycerol-3-phosphate 3-phosphatidyltransferase, mitochondrial (PGS1); EC 2.7.8.5
7. Water + PGP(18:0/18:0) => PG(18:0/18:0) + Phosphate; catalyst: Protein tyrosine phosphatase, mitochondrial 1 (PTPMT1)
8. CDP-DG(20:4(5Z,8Z,11Z,14Z)/18:0) + PG(18:0/18:0) => Cytidine monophosphate + CL(18:0/18:0/20:4(5Z,8Z,11Z,14Z)/18:0); catalyst: CRLS1 protein (CRLS1)

Linked pathways
Glycolysis via Dihydroxyacetone phosphate

Proteins
Glycerol-3-phosphate dehydrogenase [NAD(+)], cytoplasmic (GPD1, Q5EA88); Phosphatidate cytidylyltransferase 2 (CDS2, A0JNC1); Dihydroxyacetone phosphate acyltransferase (GNPAT, A4IF87); CDP-diacylglycerol--glycerol-3-phosphate 3-phosphatidyltransferase, mitochondrial (PGS1, Q2KJ28); CRLS1 protein (CRLS1, A5PJS7); Protein tyrosine phosphatase, mitochondrial 1 (PTPMT1, Q2NKZ7); 1-acyl-sn-glycerol-3-phosphate acyltransferase delta (AGPAT4, Q5E9R2)

Metabolites
CDP-DG(18:0/18:0); CDP-DG(20:4(5Z,8Z,11Z,14Z)/18:0); CL(18:0/18:0/20:4(5Z,8Z,11Z,14Z)/18:0); Coenzyme A; Cytidine monophosphate; Cytidine triphosphate; Dihydroxyacetone phosphate; Glycerol 3-phosphate; Hydrogen Ion; LPA(18:0/0:0); NAD; NADH; PA(18:0/18:0); PG(18:0/18:0); PGP(18:0/18:0); Phosphate; Pyrophosphate; Stearoyl-CoA; Water